Organism: Bos taurus
Category: Metabolite Pathway / Metabolic
Propagated by homology from SMP0032125

Description
A triglyceride (TG, triacylglycerol, TAG, or triacylglyceride) is an ester derived from glycerol and three fatty acids. Triglycerides are the main constituents of body fat in humans and other animals, as well as vegetable fat. They are also present in the blood to enable the bidirectional transference of adipose fat and blood glucose from the liver, and are a major component of human skin oils. (Wikipedia) De novo biosynthesis of triglycerides is also known as the phosphatidic acid pathway, and it is mainly associated with the liver and adipose tissue. All membrane-localized enzymes are coloured dark green in the image. First, dihydroxyacetone phosphate (or glycerone phosphate) from glycolysis is used by the cytosolic enzyme glycerol-3-phosphate dehydrogenase [NAD(+)] to synthesize sn-glycerol 3-phosphate. Second, the mitochondrial outer membrane enzyme glycerol-3-phosphate acyltransferase esterifies an acyl-group to the sn-1 position of sn-glycerol 3-phosphate to form 1-acyl-sn-glycerol 3-phosphate (lysophosphatidic acid or LPA). The next three steps are localized to the endoplasmic reticulum membrane. The enzyme 1-acyl-sn-glycerol-3-phosphate acyltransferase converts LPA into phosphatidic acid (1,2-diacyl-sn-glycerol 3-phosphate) by esterifying an acyl-group to the sn-2 position of the glycerol backbone. Next, magnesium-dependent phosphatidate phosphatase catalyzes the conversion of phosphatidic acid into diacylglycerol. Last, the enzyme diacylglycerol O-acyltransferase synthesizes triacylglycerol from diacylglycerol and a fatty acyl-CoA.

Proteins
Glycerol-3-phosphate dehydrogenase [NAD(+)], cytoplasmic (GPD1, Q5EA88)

Metabolites
Coenzyme A; Decanoyl-CoA; DG(10:0/i-14:0/0:0); Dihydroxyacetone phosphate; Glycerol 3-phosphate; Heptadecanoyl-CoA; Hydrogen Ion; Isotetradecanoyl-CoA; LysoPA(10:0/0:0); NAD; NADH; PA(10:0/i-14:0); Phosphate; TG(10:0/i-14:0/17:0); Water

Reactions among these elements
1. Dihydroxyacetone phosphate + NADH => Glycerol 3-phosphate + NAD; enzyme: Glycerol-3-phosphate dehydrogenase [NAD(+)], cytoplasmic (GPD1)
2. Decanoyl-CoA + Glycerol 3-phosphate => Coenzyme A + LysoPA(10:0/0:0); enzyme: Glycerol-3-phosphate acyltransferase (GNPAT), glycerol-3-phosphate acyltransferase
3. LysoPA(10:0/0:0) + Isotetradecanoyl-CoA => Coenzyme A + PA(10:0/i-14:0); enzyme: 1-Acyl-sn-glycerol-3-phosphate acyltransferase (AGPAT1)
4. PA(10:0/i-14:0) + Water => DG(10:0/i-14:0/0:0) + Phosphate; enzyme: Phosphatidate phosphatase
5. DG(10:0/i-14:0/0:0) + Heptadecanoyl-CoA => TG(10:0/i-14:0/17:0) + Coenzyme A; enzyme: Diacylglycerol O-acyltransferase

References
PMID 16305752, PMID 16276094, PMID 11860120, PMID 19393038, PMID 11827942, PMID 12077321

Pathway: De Novo Triacylglycerol Biosynthesis TG(10:0/i-14:0/17:0) (SMP0158862)